One subsystem of Hyphomicrobium-nitrativorans (paromita98/RECONSTRUCTION-OF-GENOME-SCALE-METABOLIC-MODEL), a genome-scale metabolic model of Hyphomicrobium nitrativorans: 5 reactions and 3 genes.

1. Succinyl-CoA:glycine C-succinyl-transferase(decarboxylating), EC 2.3.1.37
   H+ + Glycine + Succinyl-CoA => CO2 + 5-Aminolevulinate + CoA  (cytosol)
   Genes: NC_022997_1_1936407_1937606

2. 5-aminolevulinate hydro-lyase (adding 5-aminolevulinate and cyclizing; porphobilinogen-forming), EC 4.2.1.24
   2 5-Aminolevulinate => H+ + 2 H2O + Porphobilinogen  (cytosol)
   Genes: NC_022997_1_1931044_1930076

3. porphobilinogen:(4-[2-carboxyethyl]-3-[carboxymethyl]pyrrol-2-yl)methyltransferase (hydrolysing), EC 2.5.1.61, 4.3.1.8
   H2O + 4 Porphobilinogen => 4 NH3 + Hydroxymethylbilane  (cytosol)
   Genes: NC_022997_1_262152_261241

4. Succinyl-CoA:glycine C-succinyl-transferase(decarboxylating), EC 2.3.1.37
   Glycine + Succinyl-CoA <=> CoA + 2-Amino-3-oxoadipate  (cytosol)
   Genes: NC_022997_1_1936407_1937606

5. Succinyl-CoA:glycine C-succinyl-transferase(decarboxylating), EC 2.3.1.37
   H+ + 2-Amino-3-oxoadipate => CO2 + 5-Aminolevulinate  (cytosol)
   Genes: NC_022997_1_1936407_1937606

Genes: NC_022997_1_1931044_1930076, NC_022997_1_262152_261241, NC_022997_1_1936407_1937606

Subsystem: tetrapyrrole biosynthesis II (from glycine)